Achromobacter xylosoxidans EHC_G1409 (cristalzucsd/Achromobacter_xylosoxidans): Intracellular demand
Organism: Achromobacter xylosoxidans
6 reactions.
The model file names no subsystems; reactions are grouped by the subsystem or pathway that their identifiers have in BiGG, VMH, KEGG or MetaCyc, so a group may be only a fragment of its pathway.

Boundary reactions, cytoplasm, leaves the system: S-Adenosyl-4-methylthio-2-oxobutanoate; 5'-deoxyribose; Oxamate; Aminoacetaldehyde; P-Cresol; (2R,4S)-2-methyl-2,3,3,4-tetrahydroxytetrahydrofuran.